Lactobacillus sp. HMSC075D02 (Tjmoutinho/Lactobacillus): genome-scale metabolic model of Lactobacillus sp. HMSC075D02
File 1739469.3.xml in the GitHub repository Tjmoutinho/Lactobacillus.

The model has 1126 reactions, 1173 metabolites and 658 genes. Metabolites by compartment: cytosol 1068, extracellular 105.
The model file names no subsystems; reactions are grouped by the subsystem or pathway that their identifiers have in BiGG, VMH, KEGG or MetaCyc, so a group may be only a fragment of its pathway.

Subsystems (reactions, genes):
- Reactions with no subsystem: 301, 225
- Transport: 112, 124
- Exchange and demand reactions: 106, 0
- Purine metabolism: 52, 42
- Pyrimidine metabolism: 45, 41
- Glycolysis / Gluconeogenesis: 23, 34
- Glycine, serine and threonine metabolism: 21, 23
- Pentose phosphate pathway: 18, 23
- Pentose and glucuronate interconversions: 16, 19
- Galactose metabolism: 16, 46
- Histidine metabolism: 15, 16
- Amino sugar and nucleotide sugar metabolism: 15, 19
- Porphyrin and chlorophyll metabolism: 14, 3
- Starch and sucrose metabolism: 12, 16
- Arginine and proline metabolism: 12, 8
- Alanine, aspartate and glutamate metabolism: 12, 13
- Fatty acid biosynthesis: 12, 5
- One carbon pool by folate: 11, 7
- Fructose and mannose metabolism: 11, 22
- Cysteine and methionine metabolism: 10, 14
- Pantothenate and CoA biosynthesis: 10, 6
- Glycerophospholipid metabolism: 10, 9
- Pyruvate metabolism: 10, 20
- Nicotinate and nicotinamide metabolism: 10, 9
- Terpenoid backbone biosynthesis: 9, 10
- Streptomycin biosynthesis: 8, 8
- Lysine biosynthesis: 8, 6
- Propanoate metabolism: 8, 11
- Glyoxylate and dicarboxylate metabolism: 8, 8
- Peptidoglycan biosynthesis: 7, 5
- Thiamine metabolism: 7, 8
- Naphthalene degradation: 7, 3
- Ubiquinone and other terpenoid-quinone biosynthesis: 7, 6
- Primary bile acid biosynthesis: 6, 2
- Vitamin B6 metabolism: 6, 4
- Phenylalanine, tyrosine and tryptophan biosynthesis: 6, 7
- Fatty acid elongation: 6, 1
- Inositol phosphate metabolism: 6, 7
- Anthocyanin biosynthesis: 6, 1
- Glutathione metabolism: 5, 6
- Sphingolipid metabolism: 4, 3
- Atrazine degradation: 4, 2
- Retinol metabolism: 4, 3
- Valine, leucine and isoleucine degradation: 4, 2
- Folate biosynthesis: 4, 2
- Tryptophan metabolism: 4, 3
- Methane metabolism: 3, 8
- Phenylalanine metabolism: 3, 6
- Citrate cycle (TCA cycle): 3, 2
- Glycerolipid metabolism: 3, 5
- Ascorbate and aldarate metabolism: 3, 4
- Taurine and hypotaurine metabolism: 3, 4
- Geraniol degradation: 3, 1
- Riboflavin metabolism: 3, 2
- Carbon fixation in photosynthetic organisms: 3, 6
- Chloroalkane and chloroalkene degradation: 3, 3
- Drug metabolism - cytochrome P450: 3, 2
- Butanoate metabolism: 3, 3
- D-Glutamine and D-glutamate metabolism: 3, 3
- Limonene and pinene degradation: 2, 1
- glycerol-3-phosphate to cytochrome bo oxidase electron transfer: 2, 1
- beta-Alanine metabolism: 2, 3
- Fatty Acid Degradation: 2, 3
- Steroid biosynthesis: 2, 1
- Arachidonic acid metabolism: 2, 1
- Ether lipid metabolism: 2, 1
- Polycyclic aromatic hydrocarbon degradation: 2, 1
- Lysine degradation: 2, 1
- D-Alanine metabolism: 2, 2
- Carotenoid biosynthesis: 2, 2
- Glycosphingolipid biosynthesis - ganglio series: 2, 2
- Benzoate degradation: 2, 2
- long-chain fatty acid activation: 2, 1
- Drug metabolism - other enzymes: 2, 2
- C5-Branched dibasic acid metabolism: 2, 2
- Tyrosine metabolism: 2, 4
- glycine betaine biosynthesis IV (from glycine): 2, 0
- superpathway of chorismate metabolism: 2, 0
- S-adenosyl-L-methionine cycle I: 1, 1
- superpathway of purines degradation in plants: 1, 1
- (aminomethyl)phosphonate degradation: 1, 1
- Phosphonate and phosphinate metabolism: 1, 1
- pyruvate fermentation to opines: 1, 1
- fructan biosynthesis: 1, 2
- glycerol degradation I: 1, 2
- citrate lyase activation: 1, 1
- Clavulanic acid biosynthesis: 1, 1
- Aminobenzoate degradation: 1, 1
- Synthesis and degradation of ketone bodies: 1, 1
- Lipoic acid metabolism: 1, 1
- succinoglycan biosynthesis: 1, 1
- Selenocompound metabolism: 1, 2
- Flavone and flavonol biosynthesis: 1, 1
- rubber biosynthesis: 1, 1
- Nitrogen metabolism: 1, 1
- sophoraflavanone G biosynthesis: 1, 1
- glycerol degradation V: 1, 3
- heterolactic fermentation: 1, 2
- ATP biosynthesis: 1, 5
- Lipopolysaccharide biosynthesis: 1, 1
- superpathway of methylglyoxal degradation: 1, 3
- aerobic respiration I (cytochrome c): 1, 1
- dibenzothiophene desulfurization: 1, 2
- lactose degradation II: 1, 1
- Cyanoamino acid metabolism: 1, 1
- ophiobolin F biosynthesis: 1, 3
- Metabolism of xenobiotics by cytochrome P450: 1, 2
- vicianin bioactivation: 1, 3
- L-lysine biosynthesis V: 1, 1
- superpathway of cytosolic glycolysis (plants), pyruvate dehydrogenase and TCA cycle: 1, 1
- Styrene degradation: 1, 1
- sedoheptulose bisphosphate bypass: 1, 2
- pentose phosphate pathway (oxidative branch) I: 1, 1
- 2'-deoxymugineic acid phytosiderophore biosynthesis: 1, 1
- superpathway of pentose and pentitol degradation: 1, 1
- poly(ribitol phosphate) wall teichoic acid biosynthesis I (B. subtilis): 1, 0
- enterobacterial common antigen biosynthesis: 1, 0
- L-isoleucine degradation I: 1, 0
- L-leucine degradation I: 1, 0

Biomass reaction GramPositiveBiomass auto biomass: 41.2914 ATP + 0.00793966 NAD + 0.00793966 NADP + 0.00793966 CoA + 0.00793966 FAD + 0.00793966 Pyridoxal phosphate + 0.00793966 S-Adenosyl-L-methionine + 0.261005 L-Glutamate + 0.00793966 Heme + 0.00793966 Mn2+ + 0.409331 Glycine + 0.00793966 Zn2+ + 0.267561 L-Alanine + 0.0424026 GTP + 0.323695 L-Lysine + 0.148326 L-Aspartate + 0.00793966 GSH + 0.00793966 Sulfate + 0.193398 L-Arginine + 0.0261242 CTP + 0.261005 L-Glutamine + 0.216753 L-Serine + 0.00793966 TPP + 0.00793966 Cu2+ + 0.113498 L-Methionine + 0.0282247 UTP + 0.00793966 Ca2+ + 0.0544956 L-Tryptophan + 0.176189 L-Phenylalanine + 41.257 H+ + 0.11104 L-Tyrosine + 0.056954 L-Cysteine + 0.00793966 Tetrahydrofolate + 0.00793966 Cl- + 0.34746 L-Leucine + 0.0144047 dATP + 0.00793966 Putrescine + 0.0819482 L-Histidine + 0.161028 L-Proline + 0.148326 L-Asparagine + 0.00793966 Co2+ + 0.307716 L-Valine + 0.186842 L-Threonine + 0.00793966 Calomide + 0.00793966 10-Formyltetrahydrofolate + 0.00793966 K+ + 0.00793966 Riboflavin + 0.0124697 dGTP + 0.00793966 Mg + 0.00793966 Spermidine + 0.270429 L-Isoleucine + 0.00793966 5-Methyltetrahydrofolate + 0.0124697 dCTP + 0.0144047 TTP + 0.00793966 Siroheme + 0.00180606 Bactoprenyl diphosphate + 0.00793966 Fe2+ + 0.00793966 fe3 + 0.00180606 tcam + 0.00793966 ACP + 0.00793966 2-Demethylmenaquinone 8 + 0.00793966 Menaquinone 8 + 0.00858713 phosphatidylethanolamine dioctadecanoyl + 0.00858713 Phosphatidylglycerol dioctadecanoyl + 0.00793966 Ubiquinone-8 + 0.00180606 Peptidoglycan polymer (n subunits) + 0.00180606 glycerol teichoic acid (n=45), linked, unsubstituted + 0.00180606 glycerol teichoic acid (n=45), linked, D-ala substituted + 0.00180606 glycerol teichoic acid (n=45), linked, glucose substituted + 0.00858713 Diisoheptadecanoylphosphatidylethanolamine + 0.00858713 Dianteisoheptadecanoylphosphatidylethanolamine + 0.00858713 Diisoheptadecanoylphosphatidylglycerol + 0.00858713 Dianteisoheptadecanoylphosphatidylglycerol + 0.00180606 Stearoyllipoteichoic acid (n=24), linked, unsubstituted + 0.00180606 Isoheptadecanoyllipoteichoic acid (n=24), linked, unsubstituted + 0.00180606 Anteisoheptadecanoyllipoteichoic acid (n=24), linked, unsubstituted + 0.00180606 Stearoyllipoteichoic acid (n=24), linked, glucose substituted + 0.00180606 Isoheptadecanoyllipoteichoic acid (n=24), linked, glucose substituted + 0.00180606 Anteisoheptadecanoyllipoteichoic acid (n=24), linked, glucose substituted + 0.00180606 Stearoyllipoteichoic acid (n=24), linked, N-acetyl-D-glucosamine + 0.00180606 Isoheptadecanoyllipoteichoic acid (n=24), linked, N-acetyl-D-glucosamine + 0.00180606 Anteisoheptadecanoyllipoteichoic acid (n=24), linked, N-acetyl-D-glucosamine + 0.00180606 Stearoyllipoteichoic acid (n=24), linked, D-alanine substituted + 0.00180606 Isoheptadecanoyllipoteichoic acid (n=24), linked, D-alanine substituted + 0.00180606 Anteisoheptadecanoyllipoteichoic acid (n=24), linked, D-alanine substituted + 0.00858713 Stearoylcardiolipin (B. subtilis) + 0.00858713 Isoheptadecanoylcardiolipin (B. subtilis) + 0.00858713 Anteisoheptadecanoylcardiolipin (B. subtilis) + Protein biosynthesis + DNA replication + RNA transcription => 45.354 H2O + 41.257 ADP + 41.2491 Phosphate + 0.184895 PPi + 0.00793966 Dimethylbenzimidazole + 0.00793966 Cobinamide + Biomass + 0.00793966 apo-ACP + 0.00722423 Peptidoglycan polymer (n-1 subunits)